EMBL GEMs Alistipes timonensis JC136 DSM 25383: Transport, Inner Membrane
Organism: Alistipes timonensis JC136 DSM 25383
81 reactions and 23 genes.
The model file names no subsystems; reactions are grouped by the subsystem or pathway that their identifiers have in BiGG, VMH, KEGG or MetaCyc, so a group may be only a fragment of its pathway.

- 1,2-Diacyl-sn-glycerol (dihexadec-9-enoyl, n-C16:1) [periplasm] => 1,2-Diacyl-sn-glycerol (dihexadec-9-enoyl, n-C16:1) [cytosol]. 1,2 diacylglycerol transport via flipping (periplasm to cytoplasm, n-C16:1), no gene assigned.
- 1,2-Diacyl-sn-glycerol (dioctadec-11-enoyl, n-C18:1) [periplasm] => 1,2-Diacyl-sn-glycerol (dioctadec-11-enoyl, n-C18:1) [cytosol]. 1,2 diacylglycerol transport via flipping (periplasm to cytoplasm, n-C18:1), no gene assigned.
- ATP [cytosol] + H2O [cytosol] + 1,4-alpha-D-glucan [periplasm] => 1,4-alpha-D-glucan [cytosol] + ADP [cytosol] + H+ [cytosol] + Phosphate [cytosol]. 1,4-alpha-D-glucan transport via ABC system (periplasm), no gene assigned.
- 2-octadecanoyl-sn-glycerol 3-phosphate [periplasm] => 2-octadecanoyl-sn-glycerol 3-phosphate [cytosol]. 2-Acyl-sn-glycero-3-phosphatidate (n-C18:0) transporter via facilitated diffusion (periplasm), no gene assigned.
- 2-Acyl-sn-glycero-3-phosphoethanolamine (n-C12:0) [periplasm] => 2-Acyl-sn-glycero-3-phosphoethanolamine (n-C12:0) [cytosol]. 2-Acyl-sn-glycero-3-phosphoethanolamine (n-C12:0) transporter via facilitated diffusion (periplasm), no gene assigned.
- 2-Acyl-sn-glycero-3-phosphoethanolamine (n-C14:0) [periplasm] => 2-Acyl-sn-glycero-3-phosphoethanolamine (n-C14:0) [cytosol]. 2-Acyl-sn-glycero-3-phosphoethanolamine (n-C14:0) transporter via facilitated diffusion (periplasm), no gene assigned.
- 2-Acyl-sn-glycero-3-phosphoethanolamine (n-C14:1) [periplasm] => 2-Acyl-sn-glycero-3-phosphoethanolamine (n-C14:1) [cytosol]. 2-Acyl-sn-glycero-3-phosphoethanolamine (n-C14:1) transporter via facilitated diffusion (periplasm), no gene assigned.
- 2-Acyl-sn-glycero-3-phosphoethanolamine (n-C16:1) [periplasm] => 2-Acyl-sn-glycero-3-phosphoethanolamine (n-C16:1) [cytosol]. 2-Acyl-sn-glycero-3-phosphoethanolamine (n-C16:1) transporter via facilitated diffusion (periplasm), no gene assigned.
- 2-Acyl-sn-glycero-3-phosphoethanolamine (n-C18:1) [periplasm] => 2-Acyl-sn-glycero-3-phosphoethanolamine (n-C18:1) [cytosol]. 2-Acyl-sn-glycero-3-phosphoethanolamine (n-C18:1) transporter via facilitated diffusion (periplasm), no gene assigned.
- 2-Acyl-sn-glycero-3-phosphoglycerol (n-C12:0) [periplasm] => 2-Acyl-sn-glycero-3-phosphoglycerol (n-C12:0) [cytosol]. 2-Acyl-sn-glycero-3-phosphoglycerol (n-C12:0) transporter via facilitated diffusion (periplasm), no gene assigned.
- 2-Acyl-sn-glycero-3-phosphoglycerol (n-C14:0) [periplasm] => 2-Acyl-sn-glycero-3-phosphoglycerol (n-C14:0) [cytosol]. 2-Acyl-sn-glycero-3-phosphoglycerol (n-C14:0) transporter via facilitated diffusion (periplasm), no gene assigned.
- 2-Acyl-sn-glycero-3-phosphoglycerol (n-C14:1) [periplasm] => 2-Acyl-sn-glycero-3-phosphoglycerol (n-C14:1) [cytosol]. 2-Acyl-sn-glycero-3-phosphoglycerol (n-C14:1) transporter via facilitated diffusion (periplasm), no gene assigned.
- 2-Acyl-sn-glycero-3-phosphoglycerol (n-C16:0) [periplasm] => 2-Acyl-sn-glycero-3-phosphoglycerol (n-C16:0) [cytosol]. 2-Acyl-sn-glycero-3-phosphoglycerol (n-C16:0) transporter via facilitated diffusion (periplasm), no gene assigned.
- 2-Acyl-sn-glycero-3-phosphoglycerol (n-C16:1) [periplasm] => 2-Acyl-sn-glycero-3-phosphoglycerol (n-C16:1) [cytosol]. 2-Acyl-sn-glycero-3-phosphoglycerol (n-C16:1) transporter via facilitated diffusion (periplasm), no gene assigned.
- 2-Acyl-sn-glycero-3-phosphoglycerol (n-C18:0) [periplasm] => 2-Acyl-sn-glycero-3-phosphoglycerol (n-C18:0) [cytosol]. 2-Acyl-sn-glycero-3-phosphoglycerol (n-C18:0) transporter via facilitated diffusion (periplasm), no gene assigned.
- 2-Acyl-sn-glycero-3-phosphoglycerol (n-C18:1) [periplasm] => 2-Acyl-sn-glycero-3-phosphoglycerol (n-C18:1) [cytosol]. 2-Acyl-sn-glycero-3-phosphoglycerol (n-C18:1) transporter via facilitated diffusion (periplasm), no gene assigned.
- H+ [periplasm] + 4-Hydroxyphenylacetate [periplasm] => H+ [cytosol] + 4-Hydroxyphenylacetate [cytosol]. 4 hydroxyphenylacetate transport in via proton symport periplasm, encoded by BLU78_RS04995 [WP_010261405_1].
- Acetate [periplasm] + Sodium [periplasm] <=> Acetate [cytosol] + Sodium [cytosol]. Na+/Acetate symport (periplasm), encoded by BLU78_RS04900 [WP_074712019_1].
- Adenosine [periplasm] + H+ [periplasm] <=> Adenosine [cytosol] + H+ [cytosol]. Adenosine transport in via proton symport (periplasm), encoded by BLU78_RS12355 [WP_010265996_1].
- L-Arabinose [cytosol] + H+ [periplasm] => H+ [cytosol] + L-Arabinose [periplasm]. L-arabinose transport via proton antiport (periplasm), encoded by araJ [WP_010264489_1].
- L-Asparagine [periplasm] + H+ [periplasm] <=> L-Asparagine [cytosol] + H+ [cytosol]. L-asparagine reversible transport via proton symport (periplasm), no gene assigned.
- L-Cysteine [cytosol] => L-Cysteine [periplasm]. L-cysteine export via facilitated transport, encoded by BLU78_RS08695 [WP_010260669_1].
- Cytidine [periplasm] + H+ [periplasm] <=> Cytidine [cytosol] + H+ [cytosol]. Cytidine transport in via proton symport (periplasm), encoded by BLU78_RS12355 [WP_010265996_1].
- Deoxyadenosine [periplasm] + H+ [periplasm] => Deoxyadenosine [cytosol] + H+ [cytosol]. Deoxyadenosine transport in via proton symport (periplasm), encoded by BLU78_RS12355 [WP_010265996_1].
- D-Alanine [periplasm] + H+ [periplasm] => D-Alanine [cytosol] + H+ [cytosol]. D-alanine transport in via proton symport (periplasm), no gene assigned.
- H+ [periplasm] + D Arabinose [cytosol] => H+ [cytosol] + D Arabinose [periplasm]. D-arabinose transport via proton antiport (periplasm), encoded by WP_010261875.1 or araJ [WP_010264489_1].
- Deoxycytidine [periplasm] + H+ [periplasm] => Deoxycytidine [cytosol] + H+ [cytosol]. Deoxycytidine transport in via proton symport (periplasm), encoded by BLU78_RS12355 [WP_010265996_1].
- Deoxyguanosine [periplasm] + H+ [periplasm] => Deoxyguanosine [cytosol] + H+ [cytosol]. Deoxyguanosine transport in via proton symport (periplasm), encoded by BLU78_RS12355 [WP_010265996_1].
- Deoxyinosine [periplasm] + H+ [periplasm] => Deoxyinosine [cytosol] + H+ [cytosol]. Deoxyinosine transport in via proton symport (periplasm), encoded by BLU78_RS12355 [WP_010265996_1].
- Deoxyuridine [periplasm] + H+ [periplasm] => Deoxyuridine [cytosol] + H+ [cytosol]. Deoxyuridine transport in via proton symport (periplasm), encoded by BLU78_RS12355 [WP_010265996_1].
- ATP [cytosol] + Enterochelin [cytosol] + H2O [cytosol] => ADP [cytosol] + H+ [cytosol] + Phosphate [cytosol] + Enterochelin [periplasm]. Enterochelin transport2 via ABC system periplasm, encoded by BLU78_RS07775 [WP_010260159_1].
- D-Glucuronate [periplasm] + H+ [periplasm] <=> D-Glucuronate [cytosol] + H+ [cytosol]. D-glucuronate transport via proton symport, reversible (periplasm), encoded by BLU78_RS10765 [WP_010265395_1] or BLU78_RS03850 [WP_026020753_1].
- 4-Aminobutanoate [cytosol] + L-Glutamate [periplasm] <=> L-Glutamate [cytosol] + 4-Aminobutanoate [periplasm]. 4-aminobutyrate/glutamate antiport (periplasm), encoded by gadC [WP_044106209_1].
- Phosphate [cytosol] + Glycerol 3-phosphate [periplasm] => Glycerol 3-phosphate [cytosol] + Phosphate [periplasm]. Glycerol-3-phosphate : phosphate antiporter (periplasm), encoded by WP_010264038.1.
- Glycolate [periplasm] + H+ [periplasm] <=> Glycolate [cytosol] + H+ [cytosol]. Glycolate transport via proton symport, reversible (periplasm), no gene assigned.
- Glycolate [periplasm] + Sodium [periplasm] => Glycolate [cytosol] + Sodium [cytosol]. Glycolate transport via sodium symport (periplasm), encoded by BLU78_RS04900 [WP_074712019_1].
- Glycerol [cytosol] <=> Glycerol [periplasm]. Glycerol transport via channel (periplasm), spontaneous (no gene).
- Guanosine [periplasm] + H+ [periplasm] => Guanosine [cytosol] + H+ [cytosol]. Guanosine transport in via proton symport (periplasm), encoded by BLU78_RS12355 [WP_010265996_1].
- H2O [periplasm] <=> H2O [cytosol]. H2O transport via diffusion (periplasm), spontaneous (no gene).
- H+ [periplasm] + Hexanoate (n-C6:0) [periplasm] <=> H+ [cytosol] + Hexanoate (n-C6:0) [cytosol]. Hexanoate transport via proton symport, reversible (periplasm), no gene assigned.
- Myo-Inositol [periplasm] + Sodium [periplasm] => Myo-Inositol [cytosol] + Sodium [cytosol]. Na+/myo-inositol symporter (periplasm), encoded by BLU78_RS07375 [WP_010262635_1].
- H+ [periplasm] + Inosine [periplasm] <=> H+ [cytosol] + Inosine [cytosol]. Inosine transport in via proton symport (periplasm), encoded by BLU78_RS12355 [WP_010265996_1].
- ATP [cytosol] + H2O [cytosol] + KDO(2)-lipid IV(A) [cytosol] => ADP [cytosol] + H+ [cytosol] + Phosphate [cytosol] + KDO(2)-lipid IV(A) [periplasm]. KDO(2)-lipid IV A transport via ABC system (periplasm), encoded by uvrA [WP_010259300_1] or BLU78_RS03735 [WP_010263229_1].
- L-alanine-L-glutamate [periplasm] + H+ [periplasm] => L-alanine-L-glutamate [cytosol] + H+ [cytosol]. L-alanyl-L-glutamate transport in via proton symport (periplasm), encoded by BLU78_RS12765 [WP_010261020_1].
- Lactose [cytosol] + H+ [periplasm] => H+ [cytosol] + Lactose [periplasm]. Lactose transport via proton aniport (periplasm), encoded by araJ [WP_010264489_1].
- H+ [periplasm] + L-Lyxose [periplasm] => H+ [cytosol] + L-Lyxose [cytosol]. L-Lyxose transport via proton symport (periplasm), encoded by rhaT [WP_010264069_1].
- ATP [cytosol] + H2O [cytosol] + 1,2-didodecanoyl-sn-glycerol 3-phosphate [cytosol] => ADP [cytosol] + H+ [cytosol] + Phosphate [cytosol] + 1,2-didodecanoyl-sn-glycerol 3-phosphate [periplasm]. Phosphatidate transport via ABC system (n-C12:0, periplasm), encoded by uvrA [WP_010259300_1] or BLU78_RS07775 [WP_010260159_1] or BLU78_RS03735 [WP_010263229_1].
- ATP [cytosol] + H2O [cytosol] + 1,2-ditetradecanoyl-sn-glycerol 3-phosphate [cytosol] => ADP [cytosol] + H+ [cytosol] + Phosphate [cytosol] + 1,2-ditetradecanoyl-sn-glycerol 3-phosphate [periplasm]. Phosphatidate transport via ABC system (n-C14:0, periplasm), encoded by uvrA [WP_010259300_1] or BLU78_RS07775 [WP_010260159_1] or BLU78_RS03735 [WP_010263229_1].
- ATP [cytosol] + H2O [cytosol] + 1,2-dihexadecanoyl-sn-glycerol 3-phosphate [cytosol] => ADP [cytosol] + H+ [cytosol] + Phosphate [cytosol] + 1,2-dihexadecanoyl-sn-glycerol 3-phosphate [periplasm]. Phosphatidate transport via ABC system (n-C16:0, periplasm), encoded by uvrA [WP_010259300_1] or BLU78_RS07775 [WP_010260159_1] or BLU78_RS03735 [WP_010263229_1].
- ATP [cytosol] + H2O [cytosol] + 1,2-dihexadec-9-enoyl-sn-glycerol 3-phosphate [cytosol] => ADP [cytosol] + H+ [cytosol] + Phosphate [cytosol] + 1,2-dihexadec-9-enoyl-sn-glycerol 3-phosphate [periplasm]. Phosphatidate transport via ABC system (n-C16:1, periplasm), encoded by uvrA [WP_010259300_1] or BLU78_RS07775 [WP_010260159_1] or BLU78_RS03735 [WP_010263229_1].
- ATP [cytosol] + H2O [cytosol] + 1,2-dioctadecanoyl-sn-glycerol 3-phosphate [cytosol] => ADP [cytosol] + H+ [cytosol] + Phosphate [cytosol] + 1,2-dioctadecanoyl-sn-glycerol 3-phosphate [periplasm]. Phosphatidate transport via ABC system (n-C18:0, periplasm), encoded by uvrA [WP_010259300_1] or BLU78_RS07775 [WP_010260159_1] or BLU78_RS03735 [WP_010263229_1].
- ATP [cytosol] + H2O [cytosol] + 1,2-dioctadec-11-enoyl-sn-glycerol 3-phosphate [cytosol] => ADP [cytosol] + H+ [cytosol] + Phosphate [cytosol] + 1,2-dioctadec-11-enoyl-sn-glycerol 3-phosphate [periplasm]. Phosphatidate transport via ABC system (n-C18:1, periplasm), encoded by uvrA [WP_010259300_1] or BLU78_RS07775 [WP_010260159_1] or BLU78_RS03735 [WP_010263229_1].
- ATP [cytosol] + H2O [cytosol] + Phosphatidylethanolamine (didodecanoyl, n-C12:0) [cytosol] => ADP [cytosol] + H+ [cytosol] + Phosphate [cytosol] + Phosphatidylethanolamine (didodecanoyl, n-C12:0) [periplasm]. Phosphatidylethanolamine transport via ABC system (n-C12:0, periplasm), encoded by uvrA [WP_010259300_1] or BLU78_RS07775 [WP_010260159_1] or BLU78_RS03735 [WP_010263229_1].
- ATP [cytosol] + H2O [cytosol] + Phosphatidylethanolamine (ditetradecanoyl, n-C14:0) [cytosol] => ADP [cytosol] + H+ [cytosol] + Phosphate [cytosol] + Phosphatidylethanolamine (ditetradecanoyl, n-C14:0) [periplasm]. Phosphatidylethanolamine transport via ABC system (n-C14:0, periplasm), encoded by uvrA [WP_010259300_1] or BLU78_RS07775 [WP_010260159_1] or BLU78_RS03735 [WP_010263229_1].
- ATP [cytosol] + H2O [cytosol] + Phosphatidylethanolamine (ditetradec-7-enoyl, n-C14:1) [cytosol] => ADP [cytosol] + H+ [cytosol] + Phosphate [cytosol] + Phosphatidylethanolamine (ditetradec-7-enoyl, n-C14:1) [periplasm]. Phosphatidylethanolamine transport via ABC system (n-C14:1, periplasm), encoded by uvrA [WP_010259300_1] or BLU78_RS07775 [WP_010260159_1] or BLU78_RS03735 [WP_010263229_1].
- ATP [cytosol] + H2O [cytosol] + Phosphatidylethanolamine (dihexadecanoyl, n-C16:0) [cytosol] => ADP [cytosol] + H+ [cytosol] + Phosphate [cytosol] + Phosphatidylethanolamine (dihexadecanoyl, n-C16:0) [periplasm]. Phosphatidylethanolamine transport via ABC system (n-C16:0, periplasm), encoded by uvrA [WP_010259300_1] or BLU78_RS07775 [WP_010260159_1] or BLU78_RS03735 [WP_010263229_1].
- ATP [cytosol] + H2O [cytosol] + Phosphatidylethanolamine (dihexadec-9enoyl, n-C16:1) [cytosol] => ADP [cytosol] + H+ [cytosol] + Phosphate [cytosol] + Phosphatidylethanolamine (dihexadec-9enoyl, n-C16:1) [periplasm]. Phosphatidylethanolamine transport via ABC system (n-C16:1, periplasm), encoded by uvrA [WP_010259300_1] or BLU78_RS07775 [WP_010260159_1] or BLU78_RS03735 [WP_010263229_1].
- ATP [cytosol] + H2O [cytosol] + Phosphatidylethanolamine (dioctadecanoyl, n-C18:0) [cytosol] => ADP [cytosol] + H+ [cytosol] + Phosphate [cytosol] + Phosphatidylethanolamine (dioctadecanoyl, n-C18:0) [periplasm]. Phosphatidylethanolamine transport via ABC system (n-C18:0, periplasm), encoded by uvrA [WP_010259300_1] or BLU78_RS07775 [WP_010260159_1] or BLU78_RS03735 [WP_010263229_1].
- ATP [cytosol] + H2O [cytosol] + Phosphatidylethanolamine (dioctadec-11-enoyl, n-C18:1) [cytosol] => ADP [cytosol] + H+ [cytosol] + Phosphate [cytosol] + Phosphatidylethanolamine (dioctadec-11-enoyl, n-C18:1) [periplasm]. Phosphatidylethanolamine transport via ABC system (n-C18:1, periplasm), encoded by uvrA [WP_010259300_1] or BLU78_RS07775 [WP_010260159_1] or BLU78_RS03735 [WP_010263229_1].
- ATP [cytosol] + H2O [cytosol] + Phosphatidylglycerol (didodecanoyl, n-C12:0) [cytosol] => ADP [cytosol] + H+ [cytosol] + Phosphate [cytosol] + Phosphatidylglycerol (didodecanoyl, n-C12:0) [periplasm]. Phosphatidylglycerol transport via ABC system (n-C12:0, periplasm), encoded by uvrA [WP_010259300_1] or BLU78_RS07775 [WP_010260159_1] or BLU78_RS03735 [WP_010263229_1].
- ATP [cytosol] + H2O [cytosol] + Phosphatidylglycerol (ditetradecanoyl, n-C14:0) [cytosol] => ADP [cytosol] + H+ [cytosol] + Phosphate [cytosol] + Phosphatidylglycerol (ditetradecanoyl, n-C14:0) [periplasm]. Phosphatidylglycerol transport via ABC system (n-C14:0, periplasm), encoded by uvrA [WP_010259300_1] or BLU78_RS07775 [WP_010260159_1] or BLU78_RS03735 [WP_010263229_1].
- ATP [cytosol] + H2O [cytosol] + Phosphatidylglycerol (ditetradec-7-enoyl, n-C14:1) [cytosol] => ADP [cytosol] + H+ [cytosol] + Phosphate [cytosol] + Phosphatidylglycerol (ditetradec-7-enoyl, n-C14:1) [periplasm]. Phosphatidylglycerol transport via ABC system (n-C14:1, periplasm), encoded by uvrA [WP_010259300_1] or BLU78_RS07775 [WP_010260159_1] or BLU78_RS03735 [WP_010263229_1].
- ATP [cytosol] + H2O [cytosol] + Phosphatidylglycerol (dihexadecanoyl, n-C16:0) [cytosol] => ADP [cytosol] + H+ [cytosol] + Phosphate [cytosol] + Phosphatidylglycerol (dihexadecanoyl, n-C16:0) [periplasm]. Phosphatidylglycerol transport via ABC system (n-C16:0, periplasm), encoded by uvrA [WP_010259300_1] or BLU78_RS07775 [WP_010260159_1] or BLU78_RS03735 [WP_010263229_1].
- ATP [cytosol] + H2O [cytosol] + Phosphatidylglycerol (dihexadec-9-enoyl, n-C16:1) [cytosol] => ADP [cytosol] + H+ [cytosol] + Phosphate [cytosol] + Phosphatidylglycerol (dihexadec-9-enoyl, n-C16:1) [periplasm]. Phosphatidylglycerol transport via ABC system (n-C16:1, periplasm), encoded by uvrA [WP_010259300_1] or BLU78_RS07775 [WP_010260159_1] or BLU78_RS03735 [WP_010263229_1].
- ATP [cytosol] + H2O [cytosol] + Phosphatidylglycerol (dioctadecanoyl, n-C18:0) [cytosol] => ADP [cytosol] + H+ [cytosol] + Phosphate [cytosol] + Phosphatidylglycerol (dioctadecanoyl, n-C18:0) [periplasm]. Phosphatidylglycerol transport via ABC system (n-C18:0, periplasm), encoded by uvrA [WP_010259300_1] or BLU78_RS07775 [WP_010260159_1] or BLU78_RS03735 [WP_010263229_1].
- ATP [cytosol] + H2O [cytosol] + Phosphatidylglycerol (dioctadec-11-enoyl, n-C18:1) [cytosol] => ADP [cytosol] + H+ [cytosol] + Phosphate [cytosol] + Phosphatidylglycerol (dioctadec-11-enoyl, n-C18:1) [periplasm]. Phosphatidylglycerol transport via ABC system (n-C18:1, periplasm), encoded by uvrA [WP_010259300_1] or BLU78_RS07775 [WP_010260159_1] or BLU78_RS03735 [WP_010263229_1].
- ATP [cytosol] + H2O [cytosol] + Phosphatidylglycerophosphate (didodecanoyl, n-C12:0) [cytosol] => ADP [cytosol] + H+ [cytosol] + Phosphate [cytosol] + Phosphatidylglycerophosphate (didodecanoyl, n-C12:0) [periplasm]. Phosphatidylglycerophosphate transport via ABC system (n-C12:0, periplasm), encoded by uvrA [WP_010259300_1] or BLU78_RS07775 [WP_010260159_1] or BLU78_RS03735 [WP_010263229_1].
- ATP [cytosol] + H2O [cytosol] + Phosphatidylglycerophosphate (dioctadecanoyl, n-C18:0) [cytosol] => ADP [cytosol] + H+ [cytosol] + Phosphate [cytosol] + Phosphatidylglycerophosphate (dioctadecanoyl, n-C18:0) [periplasm]. Phosphatidylglycerophosphate transport via ABC system (n-C18:0, periplasm), encoded by uvrA [WP_010259300_1] or BLU78_RS07775 [WP_010260159_1] or BLU78_RS03735 [WP_010263229_1].
- 3 Sodium [periplasm] + Phosphate [periplasm] => 3 Sodium [cytosol] + Phosphate [cytosol]. Phosphate transport in via three Na+ symporter (periplasm), no gene assigned.
- H2O [cytosol] + Diphosphate [cytosol] => 2 Phosphate [cytosol] + H+ [periplasm]. Inorganic diphosphatase (one proton translocation) (periplasm) (EC 3.6.1.1), encoded by BLU78_RS07640 [WP_010260084_1].
- ATP [cytosol] + H2O [cytosol] + L-Prolinylglycine [periplasm] => ADP [cytosol] + H+ [cytosol] + Phosphate [cytosol] + L-Prolinylglycine [cytosol]. L-Prolinylglycine (Pro-Gly) transport via ABC system (periplasm), no gene assigned.
- ATP [cytosol] + H2O [cytosol] + Salmochelin-S4 [cytosol] => ADP [cytosol] + H+ [cytosol] + Phosphate [cytosol] + Salmochelin-S4 [periplasm]. Salmochelin S4 transport via ABC system periplasm, encoded by BLU78_RS07775 [WP_010260159_1].
- D-tartrate [periplasm] <=> D-tartrate [cytosol]. D Tartrate facilitated transport periplasm, no gene assigned.
- H+ [periplasm] + Thymidine [periplasm] <=> H+ [cytosol] + Thymidine [cytosol]. Thymidine transport in via proton symport (periplasm), encoded by BLU78_RS12355 [WP_010265996_1].
- H+ [periplasm] + Uridine [periplasm] <=> H+ [cytosol] + Uridine [cytosol]. Uridine transport in via proton symport (periplasm), encoded by BLU78_RS12355 [WP_010265996_1].
- H+ [periplasm] + Xanthosine [periplasm] <=> H+ [cytosol] + Xanthosine [cytosol]. Xanthosine transport via proton symport (periplasm), encoded by BLU78_RS12355 [WP_010265996_1].
- H+ [periplasm] + D-Xylose [periplasm] => H+ [cytosol] + D-Xylose [cytosol]. D-xylose transport in via proton symport (periplasm), encoded by xylE [WP_010261093_1] or BLU78_RS09755 [WP_010266595_1].
- H+ [cytosol] + Indole [cytosol] => H+ [periplasm] + Indole [periplasm]. Indole transport via proton symport, irreversible (periplasm), encoded by BLU78_RS01930 [WP_010259763_1] or WP_044106119.1 or (BLU78_RS01245 [WP_010259437_1] and BLU78_RS01930 [WP_010259763_1]) or (BLU78_RS01245 [WP_010259437_1] and BLU78_RS01930 [WP_010259763_1] and BLU78_RS13595 [WP_010264477_1]).
- H+ [periplasm] + Indole [periplasm] <=> H+ [cytosol] + Indole [cytosol]. Indole transport via proton symport, reversible (periplasm), no gene assigned.
- H+ [periplasm] + Melibiose [periplasm] => H+ [cytosol] + Melibiose [cytosol]. Melibiose transport in via symport (periplasm), no gene assigned.
- Melibiose [cytosol] + H+ [periplasm] => H+ [cytosol] + Melibiose [periplasm]. Melibiose transport in via antiport (periplasm), encoded by araJ [WP_010264489_1].

Genes: BLU78_RS04995, BLU78_RS04900, BLU78_RS12355, araJ, BLU78_RS08695, WP_010261875.1, BLU78_RS07775, BLU78_RS10765, BLU78_RS03850, gadC, WP_010264038.1, BLU78_RS01930, WP_044106119.1, BLU78_RS01245, BLU78_RS13595, BLU78_RS07375, uvrA, BLU78_RS03735, BLU78_RS12765, rhaT, BLU78_RS07640, xylE, BLU78_RS09755